EMBL GEMs Centipeda periodontii DSM 2778: genome-scale metabolic model of Centipeda periodontii DSM 2778
Built automatically with CarveMe from the RefSeq genome (Machado et al. 2018, PMID 30192979).

The model has 1362 reactions, 1030 metabolites and 608 genes. Metabolites by compartment: cytosol 725, periplasm 158, extracellular space 147.
The model file names no subsystems; reactions are grouped by the subsystem or pathway that their identifiers have in BiGG, VMH, KEGG or MetaCyc, so a group may be only a fragment of its pathway.

Subsystems (reactions, genes):
- Exchange and demand reactions: 146, 0
- Cofactor and Prosthetic Group Biosynthesis: 105, 75
- Glycerophospholipid metabolism: 100, 8
- Cell Envelope Biosynthesis: 100, 36
- Transport, Inner Membrane: 90, 39
- Nucleotide Salvage Pathway: 80, 40
- Alternate Carbon Metabolism: 71, 71
- Transport, Outer Membrane Porin: 66, 3
- Transport: 63, 69
- Lipopolysaccharide Biosynthesis / Recycling: 52, 24
- Transport, extracellular: 44, 22
- Membrane Lipid Metabolism: 30, 9
- Arginine and proline metabolism: 29, 26
- Inorganic Ion Transport and Metabolism: 25, 19
- Purine and Pyrimidine Biosynthesis: 21, 21
- Tyrosine, Tryptophan, and Phenylalanine Metabolism: 21, 23
- Glycolysis / Gluconeogenesis: 20, 26
- Methionine Metabolism: 17, 13
- Transport, Outer Membrane: 16, 6
- Valine, leucine, and isoleucine metabolism: 16, 13
- Oxidative Phosphorylation: 13, 13
- Reactions with no subsystem: 13, 9
- Cysteine Metabolism: 12, 10
- Threonine and Lysine Metabolism: 11, 12
- Murein Recycling: 10, 7
- Histidine metabolism: 10, 10
- Pentose phosphate pathway: 9, 12
- Folate Metabolism: 9, 7
- Amino acids and related molecules: 8, 8
- Vitamins and Cofactor Biosynthesis: 7, 5
- Glycine and Serine Metabolism: 7, 8
- Murein Biosynthesis: 6, 4
- Amino Acid Metabolism: 6, 6
- Carbohydrates and related molecules: 6, 7
- Pyruvate metabolism: 5, 5
- Alanine and Aspartate Metabolism: 5, 6
- Citric Acid Cycle: 5, 14
- Anaplerotic Reactions: 5, 6
- Nitrogen metabolism: 4, 2
- Methylglyoxal Metabolism: 4, 3
- Aromatic Compound degradation: 4, 1
- Central Metabolism: 4, 11
- Riboflavin metabolism: 3, 3
- Lysine biosynthesis: 3, 1
- Nucleotide Metabolism: 3, 3
- Pyrimidine metabolism: 3, 3
- Pyrimidine catabolism: 3, 2
- Fatty acid activation: 3, 1
- Glycine, serine, alanine, and threonine metabolism: 3, 3
- Glycolysis: 2, 2
- PHAs Metabolism: 2, 0
- Glycerolipid metabolism: 2, 3
- Purine metabolism: 2, 2
- Starch and sucrose metabolism: 2, 3
- Butanoate metabolism: 2, 2
- Membrane bioenergetics: 2, 3
- Polyprenyl Metabolism: 2, 1
- Fatty Acid Metabolism: 2, 0
- Energy Metabolism: 2, 3
- Galactose metabolism: 2, 2
- Glutamate metabolism: 2, 2
- Nitrite metabolism: 2, 2
- Mannitol Metabolism: 2, 1
- NAD Metabolism: 2, 2
- Biomass and maintenance functions: 2, 3
- TCA cycle: 2, 2
- Gluconeogenesis: 2, 1
- Aminosugars metabolism: 1, 1
- Pyruvate Met: 1, 1
- Nucleotides: 1, 1
- IMP Biosynthesis: 1, 0
- Phenylalanine, tyrosine and tryptophan biosynthesis: 1, 2
- Coenzymes and prosthetic groups: 1, 1
- Cellulose Metabolism: 1, 0
- Folate biosynthesis: 1, 1
- Fatty Acid Degradation: 1, 1
- Glutathione metabolism: 1, 0
- Nicotinate and nicotinamide metabolism: 1, 1
- Nitrate Reduction Pathway: 1, 0
- Photorespiration/Glyoxylate Degredation: 1, 1
- Aromatic Acid Breakdown: 1, 1
- Nucleotides and nucleic acids: 1, 1
- Raffinose Metabolism: 1, 3
- Alternate Carbon source: 1, 2
- Fructose and mannose metabolism: 1, 2
- Secondary transporters: 1, 0
- Glyoxylate and dicarboxylate metabolism: 1, 0
- Oxidoreduction of electron transfer metabolites: 1, 1
- SUCC transport: 1, 1
- FUM transport: 1, 2
- Sulfur metabolism: 1, 0
- Lipopolysaccharide biosynthesis: 1, 1
- Cofactor and Prosthetic Group Metabolism: 1, 2
- ATP-driven transport: 1, 5
- Thiamine metabolism: 1, 0
- Tryptophan metabolism: 1, 2
- Aminosugar metabolism: 1, 1

Biomass reaction Biomass reaction: 0.000215957 10-Formyltetrahydrofolate + 0.497466 L-Alanine + 0.000215957 S-Adenosyl-L-methionine + 0.286451 L-Arginine + 0.233442 L-Asparagine + 0.233442 L-Aspartate + 52.4155 ATP + 0.00504062 Calcium + 0.00504062 Chloride + 0.000557809 Coenzyme A + 9.68419e-05 Co2+ + 0.129292 CTP + 0.000686609 Cu2+ + 0.0886878 L-Cysteine + 0.0253397 DATP + 0.0261638 DCTP + 0.0261638 DGTP + 0.0253397 DTTP + 0.000215957 Flavin adenine dinucleotide oxidized + 0.00650293 Fe2+ + 0.00756142 Fe3+ + 0.254849 L-Glutamine + 0.254849 L-Glutamate + 0.59329 Glycine + 0.208303 GTP + 47.0666 H2O + 0.0917461 L-Histidine + 0.281354 L-Isoleucine + 0.189029 Potassium + 0.436303 L-Leucine + 0.332324 L-Lysine + 0.148832 L-Methionine + 0.00840103 Magnesium + 0.000215957 5,10-Methylenetetrahydrofolate + 0.000669178 Mn2+ + 9.68419e-05 Menaquinol 8 + 0.00177318 Nicotinamide adenine dinucleotide + 0.000432883 Nicotinamide adenine dinucleotide phosphate + 0.179414 L-Phenylalanine + 0.214074 L-Proline + 0.000215957 Pyridoxal 5'-phosphate + 0.000215957 Riboflavin + 0.208977 L-Serine + 0.004201 Sulfate + 0.000215957 5,6,7,8-Tetrahydrofolate + 0.000215957 Thiamine diphosphate + 0.245675 L-Threonine + 0.0550478 L-Tryptophan + 0.133541 L-Tyrosine + 0.0968419 Undecaprenyl-diphospho-N-acetylmuramoyl-(N-acetylglucosamine)-L-ala-D-glu-meso-2,6-diaminopimeloyl-D-ala-D-ala + 0.139553 UTP + 0.409798 L-Valine + 0.000330231 Zinc => 52.2462 ADP + 52.2462 H+ + 52.242 Phosphate + 0.749462 Diphosphate